One subsystem of SRR22360821_bin.11 (ParkinsonLab/Chicken_microbiome), a genome-scale metabolic model of an organism or community that the file does not name: 45 reactions and 5 genes.

1. 2,5-dioxopentanoate:NADP+ 5-oxidoreductase, EC 1.2.1.3, 1.1.1.70
   H2O + NADP + 2,5-Dioxopentanoate <=> 2 H+ + NADPH + 2-Oxoglutarate  (cytosol)
   Genes: k141_16193_5545_4238
   KEGG R00264; MetaNetX MNXR106443

2. Ethanol:NAD+ oxidoreductase, EC 1.1.1.1
   NAD + Ethanol <=> H+ + Acetaldehyde + NADH  (cytosol)
   Genes: k141_22566_226_1368
   KEGG R00754; MetaNetX MNXR95725

3. Acetaldehyde:NAD+ oxidoreductase, EC 1.2.1.3, 1.1.1.70
   H2O + NAD + Acetaldehyde => 2 H+ + Acetate + NADH  (cytosol)
   Genes: k141_16193_5545_4238
   KEGG R00710; MetaNetX MNXR95749

4. Acetate:CoA ligase (AMP-forming), EC 6.2.1.1
   ATP + CoA + Acetate => H+ + PPi + AMP + Acetyl-CoA  (cytosol)
   Genes: k141_83439_3962_2406
   KEGG R00235; MetaNetX MNXR95413

5. ATP:acetate adenylyltransferase, EC 6.2.1.1
   ATP + Acetate => PPi + Acetyl adenylate  (cytosol)
   Genes: k141_83439_3962_2406
   KEGG R00316; MetaNetX MNXR105307

6. acetyl adenylate:CoA acetyltransferase, EC 6.2.1.1
   CoA + Acetyl adenylate => H+ + AMP + Acetyl-CoA  (cytosol)
   Genes: k141_83439_3962_2406
   KEGG R00236; MetaNetX MNXR105304

7. aldehyde dehydrogenase, putative / antiquitin, putative, EC 1.2.1.3, 1.1.1.70
   H2O + NADP + Acetaldehyde => 2 H+ + Acetate + NADPH  (cytosol)
   Genes: k141_16193_5545_4238

8. 3-aminopropanal:NAD+ oxidoreductase, EC 1.2.1.3, 1.1.1.70
   2 H+ + NADH + beta-Alanine <=> H2O + NAD + 3-Aminopropanal  (cytosol)
   Genes: k141_16193_5545_4238
   KEGG R00904; MetaNetX MNXR95748

9. Glycerol:NAD+ oxidoreductase, EC 1.1.1.1
   NAD + Glycerol <=> H+ + NADH + D-Glyceraldehyde  (cytosol)
   Genes: k141_22566_226_1368 or k141_59455_842_1732
   KEGG R01036; MetaNetX MNXR95709

10. D-Glyceraldehyde:NAD+ oxidoreductase, EC 1.2.1.3, 1.1.1.70
   H2O + NAD + D-Glyceraldehyde => 2 H+ + NADH + Glycerate  (cytosol)
   Genes: k141_16193_5545_4238
   KEGG R01752; MetaNetX MNXR100310

11. 4-Aminobutyraldehyde:NAD+ oxidoreductase, EC 1.2.1.3, 1.1.1.70
   H2O + NADP + 4-Aminobutanal => 2 H+ + NADPH + GABA  (cytosol)
   Genes: k141_16193_5545_4238
   KEGG R01986; MetaNetX MNXR94991

12. Retinol:NAD+ oxidoreductase, EC 1.1.1.1
   NAD + Retinol <=> H+ + NADH + Retinal  (cytosol)
   Genes: k141_22566_226_1368
   KEGG R02124; MetaNetX MNXR103439

13. Propane-1,3-diol:NAD+ 1-oxidoreductase, EC 1.1.1.202
   H+ + NADH + Propanal <=> NAD + Optal  (cytosol)
   Genes: k141_22566_220_1368
   KEGG R02377; MetaNetX MNXR95727

14. 4-aminobutanal:NAD+ 1-oxidoreductase, EC 1.2.1.3, 1.1.1.70
   H2O + NAD + 4-Aminobutanal => 2 H+ + NADH + GABA  (cytosol)
   Genes: k141_16193_5545_4238
   KEGG R02549; MetaNetX MNXR95191

15. Phenylethylalcohol:NAD+ oxidoreductase, EC 1.1.1.1
   NAD + 2-phenylethanol <=> H+ + NADH + alpha-Tolualdehyde  (cytosol)
   Genes: k141_22566_226_1368
   KEGG R02611; MetaNetX MNXR95722

16. Indole-3-acetaldehyde:NAD+ oxidoreductase, EC 1.2.1.3, 1.1.1.70
   H2O + NAD + Indoleacetaldehyde <=> 2 H+ + NADH + Indoleacetate  (cytosol)
   Genes: k141_16193_5545_4238
   KEGG R02678; MetaNetX MNXR95744

17. 2-Propyn-1-al:NAD+ oxidoreductase, EC 1.2.1.3, 1.1.1.70
   H2O + NAD + 2-Propyn-1-al <=> 2 H+ + NADH + Propynoate  (cytosol)
   Genes: k141_16193_5545_4238
   KEGG R02940; MetaNetX MNXR107839

18. D-Glucuronolactone:NAD+ oxidoreductase, EC 1.2.1.3, 1.1.1.70
   2 H2O + NAD + Glucurone => 3 H+ + NADH + D-Glucarate  (cytosol)
   Genes: k141_16193_5545_4238
   KEGG R02957; MetaNetX MNXR95753

19. 4-Trimethylammoniobutanal:NAD+ 1-oxidoreductase, EC 1.2.1.3, 1.1.1.70
   H2O + NAD + 4-Trimethylammoniobutanal <=> 2 H+ + NADH + gamma-butyrobetaine  (cytosol)
   Genes: k141_16193_5545_4238
   KEGG R03283; MetaNetX MNXR108074

20. 3,4-Dihydroxyphenylacetaldehyde:NAD+ oxidoreductase, EC 1.2.1.3, 1.1.1.70
   H2O + NAD + Protocatechuatealdehyde <=> 2 H+ + NADH + Homoprotocatechuate  (cytosol)
   Genes: k141_16193_5545_4238
   KEGG R03300; MetaNetX MNXR94831

21. (S)-Methylmalonate semialdehyde:NAD+ oxidoreductase, EC 1.2.1.3, 1.1.1.70
   H2O + NAD + 3-Oxo-2-methylpropanoate <=> 2 H+ + NADH + Methylmalonate  (cytosol)
   Genes: k141_16193_5545_4238

22. Imidazole acetaldehyde:NAD+ oxidoreductase, EC 1.2.1.3, 1.1.1.70
   H2O + NAD + Imidazole acetaldehyde <=> 2 H+ + NADH + 4-Imidazoleacetate  (cytosol)
   Genes: k141_16193_5545_4238
   KEGG R04065; MetaNetX MNXR95745

23. 4-Hydroxyphenylethanol:NAD+ oxidoreductase, EC 1.1.1.1
   NAD + Tyrosol <=> H+ + NADH + 4-Hydroxyphenylacetaldehyde  (cytosol)
   Genes: k141_22566_226_1368
   KEGG R04304; MetaNetX MNXR108795

24. rxn03282, EC 1.1.1.1
   NAD + 5beta-Cholestane-3alpha,7alpha,26-triol <=> H+ + NADH + 3alpha,7alpha-Dihydroxy-5beta-cholestan-26-al  (cytosol)
   Genes: k141_22566_226_1368
   KEGG R04805; MetaNetX MNXR109129

25. 3alpha,7alpha-Dihydroxy-5beta-cholestan-26-al:NAD+ oxidoreductase, EC 1.2.1.3, 1.1.1.70
   H2O + NAD + 3alpha,7alpha-Dihydroxy-5beta-cholestan-26-al <=> 2 H+ + NADH + 3alpha,7alpha-Dihydroxy-5beta-cholestanate  (cytosol)
   Genes: k141_16193_5545_4238
   KEGG R04506; MetaNetX MNXR108934

26. 3,4-Dihydroxyphenylethyleneglycol:NAD+ oxidoreductase, EC 1.1.1.1
   NAD + 3,4-Dihydroxyphenylethyleneglycol <=> H+ + NADH + 3,4-Dihydroxymandelaldehyde  (cytosol)
   Genes: k141_22566_226_1368
   KEGG R04880; MetaNetX MNXR94833

27. 3,4-Dihydroxymandelaldehyde:NAD+ oxidoreductase, EC 1.2.1.3, 1.1.1.70
   H2O + NAD + 3,4-Dihydroxymandelaldehyde <=> 2 H+ + NADH + Dihydroxymandelic acid  (cytosol)
   Genes: k141_16193_5545_4238
   KEGG R04882; MetaNetX MNXR109188

28. 3-Methoxy-4-hydroxyphenylglycolaldehyde:NAD+ oxidoreductase, EC 1.2.1.3, 1.1.1.70
   H2O + NAD + 3-Methoxy-4-hydroxyphenylglycolaldehyde <=> 2 H+ + NADH + Vanillylmandelic acid  (cytosol)
   Genes: k141_16193_5545_4238
   KEGG R04891; MetaNetX MNXR109196

29. 5-Hydroxyindoleacetaldehyde:NAD+ oxidoreductase, EC 1.2.1.3, 1.1.1.70
   H2O + NAD + 5-Hydroxyindoleacetaldehyde <=> 2 H+ + NADH + 5-Hydroxyindoleacetate  (cytosol)
   Genes: k141_16193_5545_4238
   KEGG R04903; MetaNetX MNXR109205

30. N4-Acetylaminobutanal:NAD+ oxidoreductase, EC 1.2.1.3, 1.1.1.70
   H2O + NAD + N4-Acetylaminobutanal <=> 2 H+ + NADH + 4-Acetamidobutanoate  (cytosol)
   Genes: k141_16193_5545_4238
   KEGG R05050; MetaNetX MNXR101805

31. Chloroacetaldehyde:NAD+ oxidoreductase, EC 1.2.1.3, 1.1.1.70
   H2O + NAD + 2-Chloroethanal <=> 2 H+ + NADH + Chloroacetic acid  (cytosol)
   Genes: k141_16193_5545_4238
   KEGG R05286; MetaNetX MNXR109457

32. 3-Methylbutanol:NAD(P) oxidoreductase, EC 1.1.1.1
   NAD + Isoamyl alcohol <=> H+ + NADH + 3-Methylbutanal  (cytosol)
   Genes: k141_22566_226_1368
   MetaNetX MNXR95720

33. Aldehyde:NAD+ oxidoreductase, EC 1.2.1.3, 1.1.1.70
   H2O + NAD + Perillaldehyde <=> 2 H+ + NADH + Perillic acid  (cytosol)
   Genes: k141_16193_5545_4238
   KEGG R06366; MetaNetX MNXR110183

34. 1-hydroxymethylnaphthalene:NAD+ oxidoreductase, EC 1.1.1.1
   NAD + 1-Naphthalenemethanol <=> H+ + NADH + 1-Naphthaldehyde  (cytosol)
   Genes: k141_22566_226_1368
   KEGG R06917; MetaNetX MNXR110642

35. (2-naphthyl)methanol:NAD+ oxidoreductase, EC 1.1.1.1
   NAD + (2-Naphthyl)methanol <=> H+ + NADH + 2-Naphthaldehyde  (cytosol)
   Genes: k141_22566_226_1368
   KEGG R06927; MetaNetX MNXR110652

36. Trichloroethanol:NAD+ oxidoreductase, EC 1.1.1.1
   H+ + NADH + Chloral hydrate => H2O + NAD + Trichloroethanol  (cytosol)
   Genes: k141_22566_226_1368
   KEGG R07105; MetaNetX MNXR110813

37. 1-octanal dehydrogenase (NAD+), EC 1.2.1.3, 1.1.1.70
   H2O + NAD + octanal <=> 2 H+ + NADH + octanoate  (cytosol)
   Genes: k141_16193_5545_4238
   MetaNetX MNXR95760

38. fatty aldehyde dehydrogenase, EC 1.2.1.3, 1.1.1.70
   H2O + NAD + 1-Octanal <=> 2 H+ + NADH + octanoate  (cytosol)
   Genes: k141_16193_5545_4238

39. alcophosphamide:NAD+ oxidoreductase, EC 1.1.1.1
   H+ + NADH + Aldophosphamide <=> NAD + Alcophosphamide  (cytosol)
   Genes: k141_22566_226_1368
   KEGG R08281; MetaNetX MNXR111836

40. 2-phenyl-1,3-propanediol monocarbamate:NAD+ oxidoreductase, EC 1.1.1.1
   NAD + 2-Phenyl-1,3-propanediol monocarbamate <=> H+ + NADH + 3-Carbamoyl-2-phenylpropionaldehyde  (cytosol)
   Genes: k141_22566_226_1368
   KEGG R08306; MetaNetX MNXR111858

41. 4-hydroxy-5-phenyltetrahydro-1,3-oxazin-2-one:NAD+ oxidoreductase, EC 1.1.1.1
   NAD + 4-Hydroxy-5-phenyltetrahydro-1,3-oxazin-2-one <=> H+ + NADH + 5-Phenyl-1,3-oxazinane-2,4-dione  (cytosol)
   Genes: k141_22566_226_1368
   KEGG R08310; MetaNetX MNXR111862

42. trans-3-Chloro-2-propene-1-ol:NAD+ oxidoreductase, EC 1.1.1.1
   NAD + trans-3-Chloro-2-propene-1-ol <=> H+ + NADH + 3-Chloroallyl aldehyde  (cytosol)
   Genes: k141_22566_226_1368
   KEGG R05233; MetaNetX MNXR109409

43. cis-3-Chloro-2-propene-1-ol:NAD+ oxidoreductase, EC 1.1.1.1
   NAD + cis-3-Chloro-2-propene-1-ol <=> H+ + NADH + cis-3-Chloroallyl aldehyde  (cytosol)
   Genes: k141_22566_226_1368
   KEGG R05234; MetaNetX MNXR109410

44. 3-Butyn-1-al:NAD+ oxidoreductase, EC 1.2.1.3, 1.1.1.70
   H2O + NAD + 3-Butyn-1-al <=> 2 H+ + NADH + 3-Butynoate  (cytosol)
   Genes: k141_16193_5545_4238

45. ALDEHYDE DEHYDROGENASE, EC 1.2.1.3, 1.1.1.70
   H2O + NAD + 2-Oxopropanal => 2 H+ + Pyruvate + NADH  (cytosol)
   Genes: k141_16193_5545_4238

Subsystem: ethanol degradation II